GCA_025147485.1 (dienerlab/2026_strain_course): streptorubin B biosynthesis
Organism: an organism or community that the file does not name
77 reactions and 8 genes.

1. Dodecanoyl-[acyl-carrier protein]:malonyl-CoA C-acyltransferase(decarboxylating, oxoacyl- and enoyl-reducing), EC 2.3.1.85, 2.3.1.86
   H+ + NADH + (2E)-Dodecenoyl-[acp] -> NAD + Dodecanoyl-ACP  (cytosol)
   Genes: CP102263_1_461 or CP102263_1_597 or CP102263_1_758

2. dodecanoyl-[acyl-carrier-protein]:malonyl-[acyl-carrier-protein] C-acyltransferase (decarboxylating), EC 2.3.1.85, 2.3.1.86
   H+ + Dodecanoyl-ACP + Malonyl-acyl-carrierprotein- -> CO2 + 3-oxotetradecanoyl-acp + ACP  (cytosol)
   Genes: CP102263_1_1117 or CP102263_1_3416 or CP102263_1_368 or CP102263_1_461 or CP102263_1_597 or CP102263_1_758

3. (3R)-3-Hydroxytetradecanoyl-[acyl-carrier-protein]:NADP+ oxidoreductase, EC 2.3.1.85, 2.3.1.86
   NADP + HMA <-> H+ + NADPH + 3-oxotetradecanoyl-acp  (cytosol)
   Genes: CP102263_1_1334 or CP102263_1_461 or CP102263_1_597 or CP102263_1_758

4. acetyl-CoA:[acyl-carrier-protein] S-acetyltransferase, EC 2.3.1.85, 2.3.1.86
   Acetyl-CoA + ACP <-> CoA + Acetyl-ACP  (cytosol)
   Genes: CP102263_1_3416 or CP102263_1_368 or CP102263_1_461 or CP102263_1_597 or CP102263_1_758

5. Acyl-[acyl-carrier-protein]:malonyl-[acyl-carrier-protein] C-acyltransferase (decarboxylating), EC 2.3.1.85, 2.3.1.86
   H+ + Malonyl-acyl-carrierprotein- + Acetyl-ACP -> CO2 + Acetoacetyl-ACP + ACP  (cytosol)
   Genes: CP102263_1_1117 or CP102263_1_3416 or CP102263_1_368 or CP102263_1_461 or CP102263_1_597 or CP102263_1_758

6. (3R)-3-Hydroxybutanoyl-[acyl-carrier protein]:NADP+ oxidoreductase, EC 2.3.1.85, 2.3.1.86
   NADP + (R)-3-Hydroxybutanoyl-[acyl-carrier protein] <-> H+ + NADPH + Acetoacetyl-ACP  (cytosol)
   Genes: CP102263_1_1334 or CP102263_1_461 or CP102263_1_597 or CP102263_1_758

7. (3R)-3-Hydroxybutanoyl-[acyl-carrier-protein] hydro-lyase, EC 4.2.1.59
   (R)-3-Hydroxybutanoyl-[acyl-carrier protein] -> H2O + But-2-enoyl-[acyl-carrier protein]  (cytosol)
   Genes: CP102263_1_1678

8. Butyryl-[acyl-carrier protein]:malonyl-CoA C-acyltransferase(decarboxylating, oxoacyl- and enoyl-reducing), EC 2.3.1.85, 2.3.1.86
   H+ + NADH + But-2-enoyl-[acyl-carrier protein] -> NAD + Butyryl-ACP  (cytosol)
   Genes: CP102263_1_461 or CP102263_1_597 or CP102263_1_758

9. butyryl-[acyl-carrier protein]:malonyl-[acyl-carrier-protein] C-acyltransferase (decarboxylating), EC 2.3.1.85, 2.3.1.86
   H+ + Butyryl-ACP + Malonyl-acyl-carrierprotein- -> CO2 + 3-Oxohexanoyl-[acp] + ACP  (cytosol)
   Genes: CP102263_1_1117 or CP102263_1_3416 or CP102263_1_368 or CP102263_1_461 or CP102263_1_597 or CP102263_1_758

10. (3R)-3-Hydroxyhexanoyl-[acyl-carrier-protein]:NADP+ oxidoreductase, EC 2.3.1.85, 2.3.1.86
   NADP + D-3-Hydroxyhexanoyl-[acp] <-> H+ + NADPH + 3-Oxohexanoyl-[acp]  (cytosol)
   Genes: CP102263_1_1334 or CP102263_1_461 or CP102263_1_597 or CP102263_1_758

11. 3-hydroxyacyl-[acyl-carrier-protein] dehydratase (n-C4:0), EC 4.2.1.59
   (R)-3-Hydroxyacyl-[acyl-carrier protein] <-> H2O + But-2-enoyl-[acyl-carrier protein]  (cytosol)
   Genes: CP102263_1_1678

12. (3R)-3-Hydroxybutanoyl-[acyl-carrier-protein] hydro-lyase, EC 2.3.1.85, 2.3.1.86
   D-3-Hydroxyhexanoyl-[acp] <-> H2O + (2E)-Hexenoyl-[acp]  (cytosol)
   Genes: CP102263_1_1678 or CP102263_1_461 or CP102263_1_597 or CP102263_1_758

13. Hexanoyl-[acyl-carrier protein]:malonyl-CoA C-acyltransferase(decarboxylating, oxoacyl- and enoyl-reducing), EC 2.3.1.85, 2.3.1.86
   H+ + NADH + (2E)-Hexenoyl-[acp] -> NAD + Hexanoyl-ACP  (cytosol)
   Genes: CP102263_1_461 or CP102263_1_597 or CP102263_1_758

14. hexanoyl-[acyl-carrier protein]:malonyl-[acyl-carrier-protein] C-acyltransferase (decarboxylating), EC 2.3.1.85, 2.3.1.86
   H+ + Hexanoyl-ACP + Malonyl-acyl-carrierprotein- -> CO2 + 3-oxooctanoyl-acp + ACP  (cytosol)
   Genes: CP102263_1_1117 or CP102263_1_3416 or CP102263_1_368 or CP102263_1_461 or CP102263_1_597 or CP102263_1_758

15. (3R)-3-Hydroxyoctanoyl-[acyl-carrier-protein]:NADP+ oxidoreductase, EC 2.3.1.85, 2.3.1.86
   NADP + (R)-3-Hydroxyoctanoyl-[acyl-carrier protein] <-> H+ + NADPH + 3-oxooctanoyl-acp  (cytosol)
   Genes: CP102263_1_1334 or CP102263_1_461 or CP102263_1_597 or CP102263_1_758

16. (3R)-3-Hydroxypalmitoyl-[acyl-carrier-protein] hydro-lyase, EC 2.3.1.85, 2.3.1.86
   R-3-hydroxypalmitoyl-acyl-carrierprotein- <-> H2O + (2E)-Hexadecenoyl-[acp]  (cytosol)
   Genes: CP102263_1_1678 or CP102263_1_461 or CP102263_1_597 or CP102263_1_758

17. Hexadecanoyl-[acyl-carrier protein]:malonyl-CoA C-acyltransferase(decarboxylating, oxoacyl- and enoyl-reducing), EC 2.3.1.85, 2.3.1.86
   H+ + NADH + (2E)-Hexadecenoyl-[acp] -> NAD + hexadecanoyl-acp  (cytosol)
   Genes: CP102263_1_461 or CP102263_1_597 or CP102263_1_758

18. trans hexadecenoyl-[acp] reductase, EC 1.3.1.9
   H+ + NADH + (2E)-Hexadecenoyl-[acp] -> NAD + Palmitoyl-ACP  (cytosol)

19. 3-oxoacyl-[acyl-carrier-protein] synthase (n-C18:0), EC 2.3.1.179, 2.3.1.41
   H+ + Malonyl-acyl-carrierprotein- + Palmitoyl-ACP -> CO2 + ACP + 3-Oxooctadecanoyl-[acyl-carrier protein]  (cytosol)
   Genes: CP102263_1_1117

20. 3-oxoacyl-[acyl-carrier-protein] reductase (n-C18:0), EC 1.1.1.100
   H+ + NADPH + 3-Oxooctadecanoyl-[acyl-carrier protein] <-> NADP + R-3-Hydroxyoctadecanoyl-acyl-carrierprotein-  (cytosol)
   Genes: CP102263_1_1334

21. 3-hydroxyacyl-[acyl-carrier-protein] dehydratase (n-C18:0), EC 4.2.1.59
   R-3-Hydroxyoctadecanoyl-acyl-carrierprotein- -> H2O + trans-octadec-2-enoyl-[acyl-carrier protein]  (cytosol)
   Genes: CP102263_1_1678

22. (3R)-3-Hydroxybutanoyl-[acyl-carrier-protein] hydro-lyase, EC 2.3.1.85, 2.3.1.86
   (R)-3-Hydroxyoctanoyl-[acyl-carrier protein] -> H2O + (2E)-Octenoyl-[acp]  (cytosol)
   Genes: CP102263_1_1678 or CP102263_1_461 or CP102263_1_597 or CP102263_1_758

23. Octanoyl-[acyl-carrier protein]:malonyl-CoA C-acyltransferase(decarboxylating, oxoacyl- and enoyl-reducing), EC 2.3.1.85, 2.3.1.86
   H+ + NADH + (2E)-Octenoyl-[acp] -> NAD + Octanoyl-ACP  (cytosol)
   Genes: CP102263_1_461 or CP102263_1_597 or CP102263_1_758

24. Octanoyl-[acyl-carrier protein]:malonyl-[acyl-carrier-protein] C-acyltransferase (decarboxylating), EC 2.3.1.85, 2.3.1.86
   H+ + Octanoyl-ACP + Malonyl-acyl-carrierprotein- -> CO2 + 3-oxodecanoyl-acp + ACP  (cytosol)
   Genes: CP102263_1_1117 or CP102263_1_3416 or CP102263_1_368 or CP102263_1_461 or CP102263_1_597 or CP102263_1_758

25. (3R)-3-Hydroxydecanoyl-[acyl-carrier-protein]:NADP+ oxidoreductase, EC 2.3.1.85, 2.3.1.86
   H+ + NADPH + 3-oxodecanoyl-acp -> NADP + (R)-3-Hydroxydecanoyl-[acyl-carrier protein]  (cytosol)
   Genes: CP102263_1_1334 or CP102263_1_461 or CP102263_1_597 or CP102263_1_758

26. (3R)-3-Hydroxybutanoyl-[acyl-carrier-protein] hydro-lyase, EC 2.3.1.85, 2.3.1.86
   (R)-3-Hydroxydecanoyl-[acyl-carrier protein] <-> H2O + (2E)-Decenoyl-[acp]  (cytosol)
   Genes: CP102263_1_1678 or CP102263_1_461 or CP102263_1_597 or CP102263_1_758

27. Decanoyl-[acyl-carrier protein]:malonyl-CoA C-acyltransferase(decarboxylating, oxoacyl- and enoyl-reducing), EC 2.3.1.85, 2.3.1.86
   H+ + NADH + (2E)-Decenoyl-[acp] -> NAD + Decanoyl-ACP  (cytosol)
   Genes: CP102263_1_461 or CP102263_1_597 or CP102263_1_758

28. Decanoyl-[acyl-carrier protein]:malonyl-[acyl-carrier-protein] C-acyltransferase (decarboxylating), EC 2.3.1.85, 2.3.1.86
   H+ + Decanoyl-ACP + Malonyl-acyl-carrierprotein- -> CO2 + 3-oxododecanoyl-acp + ACP  (cytosol)
   Genes: CP102263_1_1117 or CP102263_1_3416 or CP102263_1_368 or CP102263_1_461 or CP102263_1_597 or CP102263_1_758

29. (3R)-3-Hydroxydodecanoyl-[acyl-carrier-protein]:NADP+ oxidoreductase, EC 2.3.1.85, 2.3.1.86
   NADP + D-3-Hydroxydodecanoyl-[acp] <-> H+ + NADPH + 3-oxododecanoyl-acp  (cytosol)
   Genes: CP102263_1_1334 or CP102263_1_461 or CP102263_1_597 or CP102263_1_758

30. (3R)-3-Hydroxypalmitoyl-[acyl-carrier-protein] hydro-lyase, EC 2.3.1.85, 2.3.1.86
   HMA <-> H2O + (2E)-Tetradecenoyl-[acp]  (cytosol)
   Genes: CP102263_1_1678 or CP102263_1_461 or CP102263_1_597 or CP102263_1_758

31. Tetradecanoyl-[acyl-carrier protein]:malonyl-CoA C-acyltransferase(decarboxylating, oxoacyl- and enoyl-reducing), EC 2.3.1.85, 2.3.1.86
   H+ + NADH + (2E)-Tetradecenoyl-[acp] -> NAD + Myristoyl-ACP  (cytosol)
   Genes: CP102263_1_461 or CP102263_1_597 or CP102263_1_758

32. Tetradecanoyl-[acyl-carrier protein]:malonyl-[acyl-carrier-protein] C-acyltransferase (decarboxylating), EC 2.3.1.85, 2.3.1.86
   H+ + Myristoyl-ACP + Malonyl-acyl-carrierprotein- -> CO2 + 3-oxohexadecanoyl-acp + ACP  (cytosol)
   Genes: CP102263_1_1117 or CP102263_1_3416 or CP102263_1_368 or CP102263_1_461 or CP102263_1_597 or CP102263_1_758

33. (3R)-3-Hydroxypalmitoyl-[acyl-carrier-protein]:NADP+ oxidoreductase, EC 2.3.1.85, 2.3.1.86
   NADP + R-3-hydroxypalmitoyl-acyl-carrierprotein- <-> H+ + NADPH + 3-oxohexadecanoyl-acp  (cytosol)
   Genes: CP102263_1_1334 or CP102263_1_461 or CP102263_1_597 or CP102263_1_758

34. 4-methyl-3-oxo-hexanoyl-ACP:NADP+ oxidoreductase, EC 1.1.1.100
   H+ + NADPH + 4-methyl-3-oxo-hexanoyl-ACP <-> NADP + 4-methyl-3-hydroxy-hexanoyl-ACP  (cytosol)
   Genes: CP102263_1_1334

35. 6-methyl-3-oxo-octanoyl-ACP:NADP+ oxidoreductase, EC 1.1.1.100
   H+ + NADPH + 6-methyl-3-oxo-octanoyl-ACP <-> NADP + 6-methyl-3-hydroxy-octanoyl-ACP  (cytosol)
   Genes: CP102263_1_1334

36. 8-methyl-3-oxo-decanoyl-ACP:NADP+ oxidoreductase, EC 1.1.1.100
   H+ + NADPH + 8-methyl-3-oxo-decanoyl-ACP <-> NADP + 8-methyl-3-hydroxy-decanoyl-ACP  (cytosol)
   Genes: CP102263_1_1334

37. 10-methyl-3-oxo-dodecanoyl-ACP:NADP+ oxidoreductase, EC 1.1.1.100
   H+ + NADPH + 10-methyl-3-oxo-dodecanoyl-ACP <-> NADP + 10-methyl-3-hydroxy-dodecanoyl-ACP  (cytosol)
   Genes: CP102263_1_1334

38. 12-methyl-3-oxo-tetra-decanoyl-ACP:NADP+ oxidoreductase, EC 1.1.1.100
   H+ + NADPH + 12-methyl-3-oxo-tetra-decanoyl-ACP <-> NADP + 12-methyl-3-hydroxy-tetra-decanoyl-ACP  (cytosol)
   Genes: CP102263_1_1334

39. 14-methyl-3-oxo-hexa-decanoyl-ACP:NADP+ oxidoreductase, EC 1.1.1.100
   H+ + NADPH + 14-methyl-3-oxo-hexa-decanoyl-ACP <-> NADP + 14-methyl-3-hydroxy-hexa-decanoyl-ACP  (cytosol)
   Genes: CP102263_1_1334

40. 5-methyl-3-oxo-hexanoyl-ACP:NADP+ oxidoreductase, EC 1.1.1.100
   H+ + NADPH + 5-methyl-3-oxo-hexanoyl-ACP <-> NADP + 5-methyl-3-hydroxy-hexanoyl-ACP  (cytosol)
   Genes: CP102263_1_1334

41. 7-methyl-3-oxo-octanoyl-ACP:NADP+ oxidoreductase, EC 1.1.1.100
   H+ + NADPH + 7-methyl-3-oxo-octanoyl-ACP <-> NADP + 7-methyl-3-hydroxy-octanoyl-ACP  (cytosol)
   Genes: CP102263_1_1334

42. 9-methyl-3-oxo-decanoyl-ACP:NADP+ oxidoreductase, EC 1.1.1.100
   H+ + NADPH + 9-methyl-3-oxo-decanoyl-ACP <-> NADP + 9-methyl-3-hydroxy-decanoyl-ACP  (cytosol)
   Genes: CP102263_1_1334

43. 11-methyl-3-oxo-dodecanoyl-ACP:NADP+ oxidoreductase, EC 1.1.1.100
   H+ + NADPH + 11-methyl-3-oxo-dodecanoyl-ACP <-> NADP + 11-methyl-3-hydroxy-dodecanoyl-ACP  (cytosol)
   Genes: CP102263_1_1334

44. 13-methyl-3-oxo-tetra-decanoyl-ACP:NADP+ oxidoreductase, EC 1.1.1.100
   H+ + NADPH + 13-methyl-3-oxo-tetra-decanoyl-ACP <-> NADP + 13-methyl-3-hydroxy-tetra-decanoyl-ACP  (cytosol)
   Genes: CP102263_1_1334

45. 15-methyl-3-oxo-hexa-decanoyl-ACP:NADP+ oxidoreductase, EC 1.1.1.100
   H+ + NADPH + 15-methyl-3-oxo-hexa-decanoyl-ACP <-> NADP + 15-methyl-3-hydroxy-hexa-decanoyl-ACP  (cytosol)
   Genes: CP102263_1_1334

46. 4-methyl-3-oxo-pentanoyl-ACP:NADP+ oxidoreductase, EC 1.1.1.100
   H+ + NADPH + 4-methyl-3-oxo-pentanoyl-ACP <-> NADP + 4-methyl-3-hydroxy-pentanoyl-ACP  (cytosol)
   Genes: CP102263_1_1334

47. 6-methyl-3-oxo-heptanoyl-ACP:NADP+ oxidoreductase, EC 1.1.1.100
   H+ + NADPH + 6-methyl-3-oxo-heptanoyl-ACP <-> NADP + 6-methyl-3-hydroxy-heptanoyl-ACP  (cytosol)
   Genes: CP102263_1_1334

48. 8-methyl-3-oxo-nonanoyl-ACP:NADP+ oxidoreductase, EC 1.1.1.100
   H+ + NADPH + 8-methyl-3-oxo-nonanoyl-ACP <-> NADP + 8-methyl-3-hydroxy-nonanoyl-ACP  (cytosol)
   Genes: CP102263_1_1334

49. 10-methyl-3-oxo-undecanoyl-ACP:NADP+ oxidoreductase, EC 1.1.1.100
   H+ + NADPH + 10-methyl-3-oxo-undecanoyl-ACP <-> NADP + 10-methyl-3-hydroxy-undecanoyl-ACP  (cytosol)
   Genes: CP102263_1_1334

50. 12-methyl-3-oxo-tridecanoyl-ACP:NADP+ oxidoreductase, EC 1.1.1.100
   H+ + NADPH + 12-methyl-3-oxo-tridecanoyl-ACP <-> NADP + 12-methyl-3-hydroxy-tridecanoyl-ACP  (cytosol)
   Genes: CP102263_1_1334

51. 14-methyl-3-oxo-pentadecanoyl-ACP:NADP+ oxidoreductase, EC 1.1.1.100
   H+ + NADPH + 14-methyl-3-oxo-pentadecanoyl-ACP <-> NADP + 14-methyl-3-hydroxy-pentadecanoyl-ACP  (cytosol)
   Genes: CP102263_1_1334

52. 3-Hydroxyoctodecanoyl-ACP:NADP+ oxidoreductase, EC 1.1.1.100
   H+ + NADPH + 3-Oxooctodecanoyl-ACP <-> NADP + 3-Hydroxyoctodecanoyl-ACP  (cytosol)
   Genes: CP102263_1_1334

53. acyl-[acyl-carrier-protein]:NAD+ oxidoreductase, EC 1.3.1.9
   H+ + NADH + trans-2,3-Dehydroacyl-[acyl-carrier protein] -> NAD + Acyl-[acyl-carrier protein]  (cytosol)

54. (3R)-3-Hydroxypalmitoyl-[acyl-carrier protein] hydro-lyase, EC 4.2.1.59
   R-3-hydroxypalmitoyl-acyl-carrierprotein- <-> H2O + 2-Hexadecenoyl-[acyl-carrier protein]  (cytosol)
   Genes: CP102263_1_1678

55. rxn07579, EC 1.3.1.9
   H+ + NADH + (2E)-Octadecenoyl-[acp] -> NAD + Stearoyl-[acyl-carrier protein]  (cytosol)

56. 3-oxoacyl-[acyl-carrier-protein] synthase (n-C12:1), EC 2.3.1.179, 2.3.1.41
   H+ + Malonyl-acyl-carrierprotein- + cis-dec-3-enoyl-[acyl-carrier protein] -> CO2 + ACP + 3-oxo-cis-dodec-5-enoyl-[acyl-carrier protein]  (cytosol)
   Genes: CP102263_1_1117

57. 3-oxoacyl-[acyl-carrier-protein] reductase (n-C12:1), EC 1.1.1.100
   H+ + NADPH + 3-oxo-cis-dodec-5-enoyl-[acyl-carrier protein] <-> NADP + (R)-3-hydroxy-cis-dodec-5-enoyl-[acyl-carrier protein]  (cytosol)
   Genes: CP102263_1_1334

58. 3-hydroxyacyl-[acyl-carrier-protein] dehydratase (n-C12:1), EC 4.2.1.59
   (R)-3-hydroxy-cis-dodec-5-enoyl-[acyl-carrier protein] -> H2O + trans-3-cis-5-dodecenoyl-[acyl-carrier protein]  (cytosol)
   Genes: CP102263_1_1678

59. enoyl-[acyl-carrier-protein] reductase (NADH) (n-C12:1), EC 1.3.1.9
   H+ + NADH + trans-3-cis-5-dodecenoyl-[acyl-carrier protein] <-> NAD + cis-dodec-5-enoyl-[acyl-carrier protein]  (cytosol)

60. 3-oxoacyl-[acyl-carrier-protein] synthase (n-C14:1), EC 2.3.1.179, 2.3.1.41
   H+ + Malonyl-acyl-carrierprotein- + cis-dodec-5-enoyl-[acyl-carrier protein] -> CO2 + ACP + 3-oxo-cis-myristol-7-eoyl-[acyl-carrier protein]  (cytosol)
   Genes: CP102263_1_1117

61. 3-oxoacyl-[acyl-carrier-protein] reductase (n-C14:1), EC 1.1.1.100
   H+ + NADPH + 3-oxo-cis-myristol-7-eoyl-[acyl-carrier protein] <-> NADP + (R)-3-hydroxy-cis-myristol-7-eoyl-[acyl-carrier protein]  (cytosol)
   Genes: CP102263_1_1334

62. 3-hydroxyacyl-[acyl-carrier-protein] dehydratase (n-C14:1), EC 4.2.1.59
   (R)-3-hydroxy-cis-myristol-7-eoyl-[acyl-carrier protein] -> H2O + trans-3-cis-7-myristoleoyl-[acyl-carrier protein]  (cytosol)
   Genes: CP102263_1_1678

63. enoyl-[acyl-carrier-protein] reductase (NADH) (n-C14:1), EC 1.3.1.9
   H+ + NADH + trans-3-cis-7-myristoleoyl-[acyl-carrier protein] <-> NAD + Tetradecenoyl-ACP  (cytosol)

64. 3-oxoacyl-[acyl-carrier-protein] synthase (n-C16:1), EC 2.3.1.179, 2.3.1.41
   H+ + Malonyl-acyl-carrierprotein- + Tetradecenoyl-ACP -> CO2 + ACP + 3-oxo-cis-palm-9-eoyl-[acyl-carrier protein]  (cytosol)
   Genes: CP102263_1_1117

65. 3-oxoacyl-[acyl-carrier-protein] reductase (n-C16:1), EC 1.1.1.100
   H+ + NADPH + 3-oxo-cis-palm-9-eoyl-[acyl-carrier protein] <-> NADP + (R)-3-hydroxy-cis-palm-9-eoyl-[acyl-carrier protein]  (cytosol)
   Genes: CP102263_1_1334

66. 3-hydroxyacyl-[acyl-carrier-protein] dehydratase (n-C16:1), EC 4.2.1.59
   (R)-3-hydroxy-cis-palm-9-eoyl-[acyl-carrier protein] -> H2O + trans-3-cis-9-palmitoleoyl-[acyl-carrier protein]  (cytosol)
   Genes: CP102263_1_1678

67. enoyl-[acyl-carrier-protein] reductase (NADH) (n-C16:1), EC 1.3.1.9
   H+ + NADH + trans-3-cis-9-palmitoleoyl-[acyl-carrier protein] <-> NAD + Hexadecenoyl-ACP  (cytosol)

68. 3-oxoacyl-[acyl-carrier-protein] synthase (n-C18:1), EC 2.3.1.179, 2.3.1.41
   H+ + Malonyl-acyl-carrierprotein- + Hexadecenoyl-ACP -> CO2 + ACP + 3-oxo-cis-vacc-11-enoyl-[acyl-carrier protein]  (cytosol)
   Genes: CP102263_1_1117

69. 3-oxoacyl-[acyl-carrier-protein] reductase (n-C18:1), EC 1.1.1.100
   H+ + NADPH + 3-oxo-cis-vacc-11-enoyl-[acyl-carrier protein] <-> NADP + (R)-3-hydroxy-cis-vacc-11-enoyl-[acyl-carrier protein]  (cytosol)
   Genes: CP102263_1_1334

70. 3-hydroxyacyl-[acyl-carrier-protein] dehydratase (n-C18:1), EC 4.2.1.59
   (R)-3-hydroxy-cis-vacc-11-enoyl-[acyl-carrier protein] -> H2O + trans-3-cis-11-vacceoyl-[acyl-carrier protein]  (cytosol)
   Genes: CP102263_1_1678

71. enoyl-[acyl-carrier-protein] reductase (NADH) (n-C18:1), EC 1.3.1.9
   H+ + NADH + trans-3-cis-11-vacceoyl-[acyl-carrier protein] <-> NAD + Octadecenoyl-ACP  (cytosol)

72. beta-ketoacyl-ACP synthase (2), EC 2.3.1.180
   H+ + Acetyl-CoA + Malonyl-acyl-carrierprotein- -> CO2 + CoA + Acetoacetyl-ACP  (cytosol)
   Genes: CP102263_1_3416 or CP102263_1_368

73. b-ketoacyl synthetase (Iso-C14:0), EC 2.3.1.179, 2.3.1.41
   12 H+ + 8 NADPH + 4 Malonyl-acyl-carrierprotein- + Iso-C6:0 ACP -> 4 CO2 + 4 H2O + 8 NADP + 4 ACP + Iso-C14:0 ACP  (cytosol)
   Genes: CP102263_1_1117

74. b-ketoacyl synthetase (Iso-C15:0), EC 2.3.1.179, 2.3.1.41
   12 H+ + 8 NADPH + 4 Malonyl-acyl-carrierprotein- + Iso-C7:0 ACP -> 4 CO2 + 4 H2O + 8 NADP + 4 ACP + iso-C15:0 ACP  (cytosol)
   Genes: CP102263_1_1117

75. b-ketoacyl synthetase (C15:0), EC 2.3.1.179, 2.3.1.41
   15 H+ + 10 NADPH + 5 Malonyl-acyl-carrierprotein- + Fatty Acid (n-C5:0 ACP) -> 5 CO2 + 5 H2O + 10 NADP + 5 ACP + pentadecanoyl-ACP (n-C15:0ACP)  (cytosol)
   Genes: CP102263_1_1117

76. b-ketoacyl synthetase (Iso-C16:0), EC 2.3.1.179, 2.3.1.41
   15 H+ + 10 NADPH + 5 Malonyl-acyl-carrierprotein- + Iso-C6:0 ACP -> 5 CO2 + 5 H2O + 10 NADP + 5 ACP + Iso-C16:0 ACP  (cytosol)
   Genes: CP102263_1_1117

77. b-ketoacyl synthetase (C17:0), EC 2.3.1.179, 2.3.1.41
   18 H+ + 12 NADPH + 6 Malonyl-acyl-carrierprotein- + Fatty Acid (n-C5:0 ACP) -> 6 CO2 + 6 H2O + 12 NADP + 6 ACP + heptadecanoyl-ACP (n-C17:0ACP)  (cytosol)
   Genes: CP102263_1_1117

Genes: CP102263_1_461, CP102263_1_597, CP102263_1_758, CP102263_1_1678, CP102263_1_1334, CP102263_1_1117, CP102263_1_3416, CP102263_1_368